Cardiolipin Biosynthesis CL(a-15:0/17:0/18:0/18:0) (SMP0664943)

Organism: Rattus norvegicus
Category: Metabolite Pathway / Metabolic
Propagated by homology from SMP0224431

Description:
Cardiolipin (CL) is an important component of the inner mitochondrial membrane where it constitutes about 20% of the total lipid composition. It is essential for the optimal function of numerous enzymes that are involved in mitochondrial energy metabolism (Wikipedia). Cardiolipin biosynthesis occurs mainly in the mitochondria, but there also exists an alternative synthesis route for CDP-diacylglycerol that takes place in the endoplasmic reticulum. This second route may supplement this pathway. All membrane-localized enzymes are coloured dark green in the image. First, dihydroxyacetone phosphate (or glycerone phosphate) from glycolysis is used by the cytosolic enzyme glycerol-3-phosphate dehydrogenase [NAD(+)] to synthesize sn-glycerol 3-phosphate. Second, the mitochondrial outer membrane enzyme glycerol-3-phosphate acyltransferase esterifies an acyl-group to the sn-1 position of sn-glycerol 3-phosphate to form 1-acyl-sn-glycerol 3-phosphate (lysophosphatidic acid or LPA). Third, the enzyme 1-acyl-sn-glycerol-3-phosphate acyltransferase converts LPA into phosphatidic acid (PA or 1,2-diacyl-sn-glycerol 3-phosphate) by esterifying an acyl-group to the sn-2 position of the glycerol backbone. PA is then transferred to the inner mitochondrial membrane to continue cardiolipin synthesis. Fourth, magnesium-dependent phosphatidate cytidylyltransferase catalyzes the conversion of PA into CDP-diacylglycerol. Fifth, CDP-diacylglycerol--glycerol-3-phosphate 3-phosphatidyltransferase synthesizes phosphatidylglycerophosphate (PGP). Sixth, phosphatidylglycerophosphatase and protein-tyrosine phosphatase dephosphorylates PGP to form phosphatidylglycerol (PG). Last, cardiolipin synthase catalyzes the synthesis of cardiolipin by transferring a phosphatidyl group from a second CDP-diacylglycerol to PG. It requires a divalent metal cation cofactor.

References:
PMID 15057822, PMID 22673903, PMID 15489334, PMID 15632090